A KEGG organism pathway
Organism: Streptomyces sp. RPA4-2 (Prokaryotes > Bacteria > Actinomycetota > Streptomyces)
The steps and any description are KEGG's general ones. This genome's genes are matched to them by orthology.

[Reactions]
* 3-Hydroxy-3-(4-methylpent-3-en-1-yl)glutaryl-CoA => 7-Methyl-3-oxo-6-octenoyl-CoA. 3-Hydroxy-3-(4-methylpent-3-en-1-yl)glutaryl-CoA <=> 7-Methyl-3-oxo-6-octenoyl-CoA + Acetate (R08090, EC 4.1.3.4). Catalysed by hydroxymethylglutaryl-CoA lyase: HEP85_15430.
* 7-Methyl-3-oxo-6-octenoyl-CoA => 5-Methylhex-4-enoyl-CoA. 7-Methyl-3-oxo-6-octenoyl-CoA + CoA <=> 5-Methylhex-4-enoyl-CoA + Acetyl-CoA (R08091, EC 2.3.1.16). Catalysed by acetyl-CoA acyltransferase: HEP85_07305, HEP85_11340, HEP85_12840, HEP85_12960, HEP85_30140.
* (2E)-5-Methylhexa-2,4-dienoyl-CoA => 3-Hydroxy-5-methylhex-4-enoyl-CoA. (2E)-5-Methylhexa-2,4-dienoyl-CoA + H2O <=> 3-Hydroxy-5-methylhex-4-enoyl-CoA (R08093, EC 4.2.1.17). Catalysed by enoyl-CoA hydratase: HEP85_27815; 3-hydroxyacyl-CoA dehydrogenase / enoyl-CoA hydratase / 3-hydroxybutyryl-CoA epimerase: HEP85_33230.
* 3-Hydroxy-5-methylhex-4-enoyl-CoA => 5-Methyl-3-oxo-4-hexenoyl-CoA. 3-Hydroxy-5-methylhex-4-enoyl-CoA + NAD+ <=> 5-Methyl-3-oxo-4-hexenoyl-CoA + NADH + H+ (R08094, EC 1.1.1.35). Catalysed by 3-hydroxyacyl-CoA dehydrogenase / enoyl-CoA hydratase / 3-hydroxybutyryl-CoA epimerase: HEP85_33230.
* 5-Methyl-3-oxo-4-hexenoyl-CoA => 3-Methylcrotonyl-CoA. 5-Methyl-3-oxo-4-hexenoyl-CoA + CoA <=> 3-Methylcrotonyl-CoA + Acetyl-CoA (R08095, EC 2.3.1.16). Catalysed by acetyl-CoA acyltransferase: HEP85_07305, HEP85_11340, HEP85_12840, HEP85_12960, HEP85_30140.
* cis-2-Methyl-5-isopropylhexa-2,5-dienoyl-CoA => 3-Hydroxy-2,6-dimethyl-5-methylene-heptanoyl-CoA. cis-2-Methyl-5-isopropylhexa-2,5-dienoyl-CoA + H2O <=> 3-Hydroxy-2,6-dimethyl-5-methylene-heptanoyl-CoA (R06411, EC 4.2.1.17). Catalysed by enoyl-CoA hydratase: HEP85_27815; 3-hydroxyacyl-CoA dehydrogenase / enoyl-CoA hydratase / 3-hydroxybutyryl-CoA epimerase: HEP85_33230.
* trans-2-Methyl-5-isopropylhexa-2,5-dienoyl-CoA => 3-Hydroxy-2,6-dimethyl-5-methylene-heptanoyl-CoA. trans-2-Methyl-5-isopropylhexa-2,5-dienoyl-CoA + H2O <=> 3-Hydroxy-2,6-dimethyl-5-methylene-heptanoyl-CoA (R06412, EC 4.2.1.17). Catalysed by enoyl-CoA hydratase: HEP85_27815; 3-hydroxyacyl-CoA dehydrogenase / enoyl-CoA hydratase / 3-hydroxybutyryl-CoA epimerase: HEP85_33230.

The pathway described above: Pinene, camphor and geraniol degradation - Streptomyces sp. RPA4-2
KEGG pathway srpz00907
Class: Metabolism > Metabolism of terpenoids and polyketides
